filtered-Reactions.tbl (DriesClose/Validation-PaRMMoSaHN): purine deoxyribonucleosides salvage
Organism: an organism or community that the file does not name
13 reactions and 1 gene.

1. ATP:2'-deoxy-5-hydroxymethylcytidine-5'-diphosphate phosphotransferase, EC 2.7.4.6
   ATP + 2'-Deoxy-5-hydroxymethylcytidine-5'-diphosphate <-> ADP + 2'-Deoxy-5-hydroxymethylcytidine-5'-triphosphate  (cytosol)
   Genes: KMAKEL_14685

2. ATP:UDP phosphotransferase, EC 2.7.4.6
   ATP + UDP <-> ADP + UTP  (cytosol)
   Genes: KMAKEL_14685

3. ATP:GDP phosphotransferase, EC 2.7.4.6
   ATP + GDP <-> ADP + GTP  (cytosol)
   Genes: KMAKEL_14685

4. ATP:nucleoside-diphosphate phosphotransferase, EC 2.7.4.6
   ATP + NDP <-> ADP + NTP  (cytosol)
   Genes: KMAKEL_14685

5. ATP:CDP phosphotransferase, EC 2.7.4.6
   ATP + CDP <-> ADP + CTP  (cytosol)
   Genes: KMAKEL_14685

6. ATP:IDP phosphotransferase, EC 2.7.4.6
   ATP + IDP <-> ADP + ITP  (cytosol)
   Genes: KMAKEL_14685

7. ATP:dAMP phosphotransferase, EC 2.7.4.3
   H+ + ATP + dAMP <-> ADP + dADP  (cytosol)
   Genes: KMAKEL_14685

8. ATP:dADP phosphotransferase, EC 2.7.4.6
   ATP + dADP <-> ADP + dATP  (cytosol)
   Genes: KMAKEL_14685

9. ATP:dGDP phosphotransferase, EC 2.7.4.6
   ATP + dGDP <-> ADP + dGTP  (cytosol)
   Genes: KMAKEL_14685

10. ATP:dTDP phosphotransferase, EC 2.7.4.6
   ATP + dTDP <-> ADP + TTP  (cytosol)
   Genes: KMAKEL_14685

11. ATP:dCDP phosphotransferase, EC 2.7.4.6
   ATP + dCDP <-> ADP + dCTP  (cytosol)
   Genes: KMAKEL_14685

12. ATP:dUDP phosphotransferase, EC 2.7.4.6
   ATP + dUDP <-> ADP + dUTP  (cytosol)
   Genes: KMAKEL_14685

13. ATP:dIDP phosphotransferase, EC 2.7.4.6
   ATP + dIDP <-> ADP + dITP  (cytosol)
   Genes: KMAKEL_14685